One subsystem of AGORA2 Vibrio parahaemolyticus AQ3810, a genome-scale metabolic model of Vibrio parahaemolyticus AQ3810, version 2.01: 3 reactions and 5 genes.

1. NADPH protein-disulfide oxidoreductase
   Nicotinamide adenine dinucleotide phosphate + Protein dithiol <=> proton + Nicotinamide adenine dinucleotide phosphate - reduced + Protein disulfide  (cytosol)
   Genes: D030_RS08570

2. triphosphoribosyl-dephospho-CoA synthase
   ATP + Dephospho-CoA + proton <=> Adenine + 2-(5-triphosphoribosyl)-3-dephospho-CoA  (cytosol)
   Genes: WP_005457783.1 or D030_RS19685

3. Peptide-methionine thioredoxin-disulfide S-oxidoreductase
   Water + Peptide-L-methionine + Oxidized thioredoxin <=> Peptide-L-methionine (R)-S-oxide + Reduced thioredoxin  (cytosol)
   Genes: D030_RS08225 or D030_RS00340

Subsystem: Others